One subsystem of AGORA2 Staphylococcus epidermidis VCU144, a genome-scale metabolic model of Staphylococcus epidermidis VCU144, version 2.01: 11 reactions and 7 genes.

1. Cobinamide adenyltransferase, EC 2.5.1.17
   ATP + Cobinamide + H+ <=> Adenosyl cobinamide + triphosphate(5-)  (cytosol)

2. Adenosyl cobinamide kinase, EC 2.7.1.156
   Adenosyl cobinamide + ATP => Adenosyl cobinamide phosphate + ADP + H+  (cytosol)
   Genes: SEVCU144_RS05005 or EQW00_RS03080 [WP_002456635.1]

3. Adenosyl cobinamide phosphate guanyltransferase, EC 2.7.1.156
   Adenosyl cobinamide phosphate + GTP + H+ => Adenosine-GDP-cobinamide + Diphosphate  (cytosol)

4. Adenosylcobalamin 5-phosphate synthase, EC 3.1.3.73
   Adenosine-GDP-cobinamide + N1-(alpha-D-ribosyl)-5,6-dimethylbenzimidazole => Adenosylcobalamin + GMP + H+  (cytosol)

5. Adenosyl cobinamide kinase (GTP), EC 2.7.1.156
   Adenosyl cobinamide + GTP => Adenosyl cobinamide phosphate + GDP + H+  (cytosol)
   Genes: EQW00_RS03080 [WP_002456635.1] or SEVCU144_RS05005

6. Oxygen Independent coproporphyrinogen-III oxidase, EC 1.3.99.22
   2 S-Adenosyl-L-methionine + Coproporphyrinogen III => 2 CO2 + 2 5-Deoxyadenosine + 2 L-methionine + Protoporphyrinogen IX  (cytosol)

7. alpha-ribazole 5-phosphate phosphatase, EC 3.1.3.-
   N1-(5-Phospho-alpha-D-ribosyl)-5,6-dimethylbenzimidazole + H2O => phosphate + N1-(alpha-D-ribosyl)-5,6-dimethylbenzimidazole  (cytosol)

8. S adenosyl L methionine uroporphyrinogen III C methyltransferase
   S-Adenosyl-L-methionine + Uroporphyrinogen III <=> S-Adenosyl-L-homocysteine + H+ + Precorrin 1  (cytosol)
   Genes: SEVCU144_RS08875 or SEVCU144_RS05255

9. S adenosyl L methionine precorrin 1 C methyltransferase
   S-Adenosyl-L-methionine + Precorrin 1 <=> S-Adenosyl-L-homocysteine + dihydrosirohydrochlorin  (cytosol)
   Genes: SEVCU144_RS05255 or SEVCU144_RS08875

10. sirohydrochlorin dehydrogenase (NAD), EC 1.3.1.76, 2.1.1.107
   dihydrosirohydrochlorin + NAD+ => H+ + NADH + sirohydrochlorin  (cytosol)
   Genes: 904347.3.1259_2.peg or 904347.3.472_2.peg or 904347.3.473_1.peg

11. sirohydrochlorin ferrochelatase, EC 2.1.1.107, 1.3.1.76, 4.99.1.4
   Fe2+ + sirohydrochlorin => 3 H+ + Siroheme  (cytosol)

Subsystem: Vitamin B12 metabolism